# Pyrimidine metabolism - Amycolatopsis sp. cg5
KEGG pathway amyo00240
Organism: Amycolatopsis sp. cg5
Derived from the reference map by orthology, which does not show that the pathway is active here.
Only part of this genome's gene assignments is listed here.
Class: Metabolism > Nucleotide metabolism

[Reactions]
- L-Glutamine => Carbamoyl phosphate. 2 ATP + L-Glutamine + HCO3- + H2O <=> 2 ADP + Orthophosphate + L-Glutamate + Carbamoyl phosphate (R00575, EC 6.3.5.5). Catalysed by carbamoyl-phosphate synthase large subunit: carB (AB5J62_26465); carbamoyl-phosphate synthase small subunit: carA (AB5J62_26470).
- Orotate + 5-Phospho-alpha-D-ribose 1-diphosphate <=> Orotidine 5'-phosphate. Orotidine 5'-phosphate + Diphosphate <=> Orotate + 5-Phospho-alpha-D-ribose 1-diphosphate (R01870, EC 2.4.2.10). Catalysed by orotate phosphoribosyltransferase: pyrE (AB5J62_42110).
- dUTP => dUMP. dUTP + H2O <=> dUMP + Diphosphate (R02100, EC 3.6.1.23). Catalysed by dUTP diphosphatase: dut (AB5J62_27205).
- dUMP => dTMP. 5,10-Methylenetetrahydrofolate + dUMP + NADPH + H+ <=> Tetrahydrofolate + dTMP + NADP+ (R06613, EC 2.1.1.148). Catalysed by thymidylate synthase (FAD): thyX (AB5J62_11755).
- dCTP => dUTP. dCTP + H2O <=> dUTP + Ammonia (R02325, EC 3.5.4.13). Catalysed by dCTP deaminase: dcd (AB5J62_42290).
